# Cardiolipin Biosynthesis CL(a-13:0/a-25:0/i-17:0/a-15:0)[rac] (SMP0425777)

Organism: Mus musculus
Category: Metabolite Pathway / Metabolic

## Summary
Cardiolipin (CL) is an important component of the inner mitochondrial membrane where it constitutes about 20% of the total lipid composition. It is essential for the optimal function of numerous enzymes that are involved in mitochondrial energy metabolism (Wikipedia). Cardiolipin biosynthesis occurs mainly in the mitochondria, but there also exists an alternative synthesis route for CDP-diacylglycerol that takes place in the endoplasmic reticulum. This second route may supplement this pathway. All membrane-localized enzymes are coloured dark green in the image. First, dihydroxyacetone phosphate (or glycerone phosphate) from glycolysis is used by the cytosolic enzyme glycerol-3-phosphate dehydrogenase [NAD(+)] to synthesize sn-glycerol 3-phosphate. Second, the mitochondrial outer membrane enzyme glycerol-3-phosphate acyltransferase esterifies an acyl-group to the sn-1 position of sn-glycerol 3-phosphate to form 1-acyl-sn-glycerol 3-phosphate (lysophosphatidic acid or LPA). Third, the enzyme 1-acyl-sn-glycerol-3-phosphate acyltransferase converts LPA into phosphatidic acid (PA or 1,2-diacyl-sn-glycerol 3-phosphate) by esterifying an acyl-group to the sn-2 position of the glycerol backbone. PA is then transferred to the inner mitochondrial membrane to continue cardiolipin synthesis. Fourth, magnesium-dependent phosphatidate cytidylyltransferase catalyzes the conversion of PA into CDP-diacylglycerol. Fifth, CDP-diacylglycerol--glycerol-3-phosphate 3-phosphatidyltransferase synthesizes phosphatidylglycerophosphate (PGP). Sixth, phosphatidylglycerophosphatase and protein-tyrosine phosphatase dephosphorylates PGP to form phosphatidylglycerol (PG). Last, cardiolipin synthase catalyzes the synthesis of cardiolipin by transferring a phosphatidyl group from a second CDP-diacylglycerol to PG. It requires a divalent metal cation cofactor.

## Proteins
Glycerol-3-phosphate dehydrogenase [NAD(+)], cytoplasmic (Gpd1, P13707); Glycerol-3-phosphate dehydrogenase [NAD(+)], cytoplasmic (Gpd1, Q5DTS5); 1-Acyl-sn-glycerol-3-phosphate acyltransferase epsilon (Agpat5, Q9D1E8); 1-acyl-sn-glycerol-3-phosphate acyltransferase epsilon (Agpat5, Q8CGN6); Phosphatidate cytidylyltransferase 2 (Cds2, Q99L43); Phosphatidate cytidylyltransferase 2 (Cds2, Q6NSU1); CDP-diacylglycerol--glycerol-3-phosphate 3-phosphatidyltransferase, mitochondrial (Pgs1, Q8BHF7); CDP-diacylglycerol--glycerol-3-phosphate 3-phosphatidyltransferase, mitochondrial (Pgs1, Q8R4R7); Phosphatidylglycerophosphatase and protein-tyrosine phosphatase 1 (Ptpmt1, Q66GT5); Phosphatidylglycerophosphatase and protein-tyrosine phosphatase 1 (Ptpmt1, Q9D622); Glycerol-3-phosphate acyltransferase; Cardiolipin synthase

## Genes in the diagram
Gpam, Crls1

## Metabolites
Anteisopentacosanoyl-CoA; Anteisotridecanoyl-CoA; CDP-DG(a-13:0/a-25:0); CDP-DG(i-17:0/a-15:0); Coenzyme A; Cytidine monophosphate; Cytidine triphosphate; Dihydroxyacetone phosphate; Glycerol 3-phosphate; Hydrogen Ion; LysoPA(a-13:0/0:0); NAD; NADH; PA(a-13:0/a-25:0); PG(16:0/16:0); PGP(a-13:0/a-25:0); Phosphate; Pyrophosphate; Water

## Reactions among these elements
1. Dihydroxyacetone phosphate + NADH => Glycerol 3-phosphate + NAD; catalyst: Glycerol-3-phosphate dehydrogenase [NAD(+)], cytoplasmic (Gpd1)
2. Anteisotridecanoyl-CoA + Glycerol 3-phosphate => Coenzyme A + LysoPA(a-13:0/0:0); catalyst: Glycerol-3-phosphate acyltransferase
3. LysoPA(a-13:0/0:0) + Anteisopentacosanoyl-CoA => PA(a-13:0/a-25:0) + Coenzyme A; catalyst: 1-Acyl-sn-glycerol-3-phosphate acyltransferase epsilon
4. Cytidine triphosphate + PA(a-13:0/a-25:0) => Pyrophosphate + CDP-DG(a-13:0/a-25:0); catalyst: Phosphatidate cytidylyltransferase 2
5. CDP-DG(a-13:0/a-25:0) + Glycerol 3-phosphate => PGP(a-13:0/a-25:0) + Cytidine monophosphate; catalyst: CDP-diacylglycerol--glycerol-3-phosphate 3-phosphatidyltransferase, mitochondrial

## References
PMID 3027100, PMID 3755721, PMID 3015943, PMID 1721057, PMID 16682971, PMID 16141072